Pathway: Phenylalanine metabolism - Thermoanaerobacter sp. RKWS2
KEGG pathway thez00360
Organism: Thermoanaerobacter sp. RKWS2 (Prokaryotes > Bacteria > Clostridia > Thermoanaerobacter)
The steps and any description are KEGG's general ones. This genome's genes are matched to them by orthology.
Only part of this genome's gene assignments is listed here.
Class: Metabolism > Amino acid metabolism

[Reactions]
- Phenylpyruvate <=> L-Phenylalanine. L-Phenylalanine + 2-Oxoglutarate <=> Phenylpyruvate + L-Glutamate (R00694, EC 2.6.1.9). Catalysed by histidinol-phosphate aminotransferase: hisC (OEI98_002330).
- 2-Phenylacetamide => Phenylacetic acid. 2-Phenylacetamide + H2O <=> Phenylacetic acid + Ammonia (R02540, EC 3.5.1.4). Catalysed by amidase: OEI98_002202.
